Pathway: Biosynthesis of secondary metabolites - Dickeya poaceiphila (part 3 of 3)
KEGG pathway dic01110
Organism: Dickeya poaceiphila (Prokaryotes > Bacteria > Enterobacteria > Dickeya)
Derived from the reference map by orthology, which does not show that the pathway is active here.

Further reactions:
  Phosphatidylethanolamine <=> 1,2-Diacyl-sn-glycerol. Phosphatidylethanolamine + H2O <=> 1,2-Diacyl-sn-glycerol + Ethanolamine phosphate (R02052, EC 3.1.4.3). Catalysed by phospholipase C: Dpoa569_003287.
  ADP <=> ATP. ATP + NDP <=> ADP + Nucleoside triphosphate (R00331, EC 2.7.4.6). Catalysed by nucleoside-diphosphate kinase: Dpoa569_0000949, Dpoa569_000927.
  L-Glutamate 5-semialdehyde <=> L-Glutamyl 5-phosphate. L-Glutamate 5-semialdehyde + Orthophosphate + NADP+ <=> L-Glutamyl 5-phosphate + NADPH + H+ (R03313, EC 1.2.1.41). Catalysed by glutamate-5-semialdehyde dehydrogenase: proA (Dpoa569_0003010), proA (Dpoa569_002988).
  N-Acetyl-L-glutamate 5-semialdehyde <=> N-Acetyl-L-glutamate 5-phosphate. N-Acetyl-L-glutamate 5-semialdehyde + Orthophosphate + NADP+ <=> N-Acetyl-L-glutamate 5-phosphate + NADPH + H+ (R03443, EC 1.2.1.38). Catalysed by N-acetyl-gamma-glutamyl-phosphate reductase: argC (Dpoa569_0003760), argC (Dpoa569_003738).
  L-Ornithine <=> Putrescine. L-Ornithine <=> Putrescine + CO2 (R00670, EC 4.1.1.17). Catalysed by ornithine decarboxylase: Dpoa569_002845.
  S-Adenosylmethioninamine + Putrescine <=> Spermidine. S-Adenosylmethioninamine + Putrescine <=> 5'-Methylthioadenosine + Spermidine (R01920, EC 2.5.1.16). Catalysed by spermidine synthase: speE (Dpoa569_0000849), speE (Dpoa569_000827).
  sn-Glycerol 3-phosphate <=> Glycerone phosphate. sn-Glycerol 3-phosphate + NAD+ <=> Glycerone phosphate + NADH + H+ (R00842, EC 1.1.1.94). Catalysed by glycerol-3-phosphate dehydrogenase (NAD(P)+): gpsA (Dpoa569_0003772), gpsA (Dpoa569_003750).
  sn-Glycerol 3-phosphate <=> Glycerone phosphate. sn-Glycerol 3-phosphate + NADP+ <=> Glycerone phosphate + NADPH + H+ (R00844, EC 1.1.1.94). Catalysed by glycerol-3-phosphate dehydrogenase (NAD(P)+): gpsA.
  sn-Glycerol 3-phosphate <=> Glycerone phosphate. sn-Glycerol 3-phosphate + FAD <=> Glycerone phosphate + FADH2 (R00848, EC 1.1.5.3). Catalysed by glycerol-3-phosphate dehydrogenase: glpA (Dpoa569_000302), Dpoa569_000320; glycerol-3-phosphate dehydrogenase subunit B: glpB (Dpoa569_0000326), glpB (Dpoa569_000303); glycerol-3-phosphate dehydrogenase subunit C: glpC (Dpoa569_000304).
  sn-Glycerol 3-phosphate <=> 1-Acyl-sn-glycerol 3-phosphate. sn-Glycerol 3-phosphate + Acyl-CoA <=> 1-Acyl-sn-glycerol 3-phosphate + CoA (R00851, EC 2.3.1.15). Catalysed by glycerol-3-phosphate O-acyltransferase: plsB (Dpoa569_0003407), plsB (Dpoa569_003385).
  sn-Glycerol 3-phosphate <=> 1-Acyl-sn-glycerol 3-phosphate. Acyl phosphate + sn-Glycerol 3-phosphate <=> 1-Acyl-sn-glycerol 3-phosphate + Orthophosphate (R12241, EC 2.3.1.275). Catalysed by acyl phosphate:glycerol-3-phosphate acyltransferase: plsY (Dpoa569_0000785), plsY (Dpoa569_000763).
  D-Ribulose 5-phosphate <=> D-Xylulose 5-phosphate (R01529, EC 5.1.3.1). Catalysed by ribulose-phosphate 3-epimerase: Dpoa569_000357.
  2-Polyprenyl-6-methoxyphenol <=> 2-Polyprenyl-6-methoxy-1,4-benzoquinone. 2-Polyprenyl-6-methoxyphenol + Oxygen <=> 2-Polyprenyl-6-methoxy-1,4-benzoquinone + H2O (R08773, EC 1.14.13.-). Catalysed by 2-octaprenyl-6-methoxyphenol hydroxylase: ubiH.
  2-Polyprenyl-6-methoxy-1,4-benzoquinone <=> 2-Polyprenyl-3-methyl-6-methoxy-1,4-benzoquinone. 2-Polyprenyl-6-methoxy-1,4-benzoquinone + S-Adenosyl-L-methionine <=> 2-Polyprenyl-3-methyl-6-methoxy-1,4-benzoquinone + S-Adenosyl-L-homocysteine (R08774). Catalysed by demethylmenaquinone methyltransferase / 2-methoxy-6-polyprenyl-1,4-benzoquinol methylase: ubiE.
  2-Polyprenyl-3-methyl-6-methoxy-1,4-benzoquinone <=> 2-Polyprenyl-3-methyl-5-hydroxy-6-methoxy-1,4-benzoquinone. 2-Polyprenyl-3-methyl-6-methoxy-1,4-benzoquinone + Reduced acceptor + Oxygen <=> 2-Polyprenyl-3-methyl-5-hydroxy-6-methoxy-1,4-benzoquinone + Acceptor + H2O (R08775, EC 1.14.13.-). Catalysed by 3-demethoxyubiquinol 3-hydroxylase: ubiF.
  D-Fructose 6-phosphate <=> D-Fructose 1,6-bisphosphate. ATP + D-Fructose 6-phosphate <=> ADP + D-Fructose 1,6-bisphosphate (R00756, EC 2.7.1.11). Catalysed by 6-phosphofructokinase 1: pfkA (Dpoa569_0000174), pfkA (Dpoa569_000151).
  D-Fructose 1,6-bisphosphate <=> Glycerone phosphate + D-Glyceraldehyde 3-phosphate (R01068, EC 4.1.2.13). Catalysed by fructose-bisphosphate aldolase, class II: fbaA (Dpoa569_0000534), fbaA (Dpoa569_000511).
  D-Glyceraldehyde 3-phosphate <=> Glycerone phosphate (R01015, EC 5.3.1.1). Catalysed by triosephosphate isomerase (TIM): tpiA (Dpoa569_0000178), tpiA (Dpoa569_000155).
  D-Glyceraldehyde 3-phosphate <=> 3-Phospho-D-glyceroyl phosphate. D-Glyceraldehyde 3-phosphate + Orthophosphate + NAD+ <=> 3-Phospho-D-glyceroyl phosphate + NADH + H+ (R01061, EC 1.2.1.12). Catalysed by glyceraldehyde 3-phosphate dehydrogenase (phosphorylating): gapA (Dpoa569_0002026), gapA (Dpoa569_002004).
  D-Glyceraldehyde 3-phosphate + D-Fructose 6-phosphate <=> D-Erythrose 4-phosphate + D-Xylulose 5-phosphate. D-Fructose 6-phosphate + D-Glyceraldehyde 3-phosphate <=> D-Erythrose 4-phosphate + D-Xylulose 5-phosphate (R01067, EC 2.2.1.1). Catalysed by transketolase: tkt (Dpoa569_0000531), tkt (Dpoa569_000508).
  D-Glyceraldehyde 3-phosphate + Sedoheptulose 7-phosphate <=> D-Xylulose 5-phosphate + D-Ribose 5-phosphate. Sedoheptulose 7-phosphate + D-Glyceraldehyde 3-phosphate <=> D-Ribose 5-phosphate + D-Xylulose 5-phosphate (R01641, EC 2.2.1.1). Catalysed by transketolase: tkt.
  D-Ribose 5-phosphate <=> 5-Phospho-alpha-D-ribose 1-diphosphate. ATP + D-Ribose 5-phosphate <=> AMP + 5-Phospho-alpha-D-ribose 1-diphosphate (R01049, EC 2.7.6.1). Catalysed by ribose-phosphate pyrophosphokinase: Dpoa569_0001892, Dpoa569_001870.
  D-Ribose 5-phosphate <=> D-Ribulose 5-phosphate (R01056, EC 5.3.1.6). Catalysed by ribose 5-phosphate isomerase A: rpiA (Dpoa569_0000539), rpiA (Dpoa569_000516).
  D-Glyceraldehyde 3-phosphate + Sedoheptulose 7-phosphate <=> D-Erythrose 4-phosphate + D-Fructose 6-phosphate. Sedoheptulose 7-phosphate + D-Glyceraldehyde 3-phosphate <=> D-Erythrose 4-phosphate + D-Fructose 6-phosphate (R08575, EC 2.2.1.2). Catalysed by transaldolase: tal (Dpoa569_0000558), tal (Dpoa569_000535).
  D-Fructose 6-phosphate <=> D-Fructose 1,6-bisphosphate. D-Fructose 1,6-bisphosphate + H2O <=> D-Fructose 6-phosphate + Orthophosphate (R00762, EC 3.1.3.11). Catalysed by fructose-1,6-bisphosphatase II: glpX (Dpoa569_0000182), glpX (Dpoa569_000159); fructose-1,6-bisphosphatase I: Dpoa569_000497.
  2-Oxoadipate <=> Glutaryl-CoA. 2-Oxoadipate + CoA + NAD+ <=> Glutaryl-CoA + CO2 + NADH + H+ (R01933, EC 1.2.1.-). Catalysed by dihydrolipoyl dehydrogenase: lpdA; 2-oxoglutarate dehydrogenase E2 component (dihydrolipoamide succinyltransferase): odhB.
  Indole <=> L-Tryptophan. L-Serine + Indole <=> L-Tryptophan + H2O (R00674, EC 4.2.1.20). Catalysed by tryptophan synthase alpha chain: trpA; tryptophan synthase beta chain: trpB.
  S-Adenosyl-L-methionine <=> S-Adenosylmethioninamine. S-Adenosyl-L-methionine + H+ <=> S-Adenosylmethioninamine + CO2 (R00178, EC 4.1.1.50). Catalysed by S-adenosylmethionine decarboxylase: speD (Dpoa569_0000848), speD (Dpoa569_000826).
  Urea <=> Urea-1-carboxylate. ATP + Urea + HCO3- <=> ADP + Orthophosphate + Urea-1-carboxylate (R00774, EC 6.3.4.6). Catalysed by urea/guanidine carboxylase: Dpoa569_002219, uca (Dpoa569_003847).
  Urea-1-carboxylate <=> CO2. Urea-1-carboxylate + H2O <=> 2 CO2 + 2 Ammonia (R00005, EC 3.5.1.54). Catalysed by allophanate hydrolase: atzF (Dpoa569_0003048), atzF (Dpoa569_003026).
  L-Arginine <=> Agmatine. L-Arginine <=> Agmatine + CO2 (R00566, EC 4.1.1.19). Catalysed by arginine decarboxylase: speA (Dpoa569_0000529), speA (Dpoa569_000506).
  Agmatine <=> Putrescine. Agmatine + H2O <=> Putrescine + Urea (R01157, EC 3.5.3.11). Catalysed by agmatinase: Dpoa569_003411.
  Agmatine <=> N-Carbamoylputrescine. Agmatine + H2O <=> N-Carbamoylputrescine + Ammonia (R01416, EC 3.5.3.12). Catalysed by agmatine deiminase: aguA (Dpoa569_0000176), aguA (Dpoa569_000153).
  Prephenate <=> 3-(4-Hydroxyphenyl)pyruvate. Prephenate + NAD+ <=> 3-(4-Hydroxyphenyl)pyruvate + CO2 + NADH + H+ (R01728, EC 1.3.1.12). Catalysed by chorismate mutase / prephenate dehydrogenase: tyrA.
  Isocitrate <=> Oxalosuccinate. Isocitrate + NADP+ <=> Oxalosuccinate + NADPH + H+ (R01899, EC 1.1.1.42). Catalysed by isocitrate dehydrogenase: Dpoa569_001795.
  Oxalosuccinate <=> 2-Oxoglutarate. Oxalosuccinate <=> 2-Oxoglutarate + CO2 (R00268, EC 1.1.1.42). Catalysed by isocitrate dehydrogenase: Dpoa569_001795.
  (S)-Malate <=> Fumarate. (S)-Malate <=> Fumarate + H2O (R01082, EC 4.2.1.2). Catalysed by fumarate hydratase, class I: Dpoa569_003138; fumarate hydratase, class II: fumC (Dpoa569_0001948), fumC (Dpoa569_001926).
  D-Glucose 1-phosphate <=> alpha-D-Glucose 6-phosphate (R00959, EC 5.4.2.2). Catalysed by phosphoglucomutase: Dpoa569_0002579, Dpoa569_002557.
  alpha-D-Glucose 6-phosphate <=> beta-D-Glucose 6-phosphate (R02739, EC 5.1.3.15, 5.3.1.9). Catalysed by glucose-6-phosphate 1-epimerase: Dpoa569_002005; glucose-6-phosphate isomerase: Dpoa569_000452.
  beta-D-Glucose 6-phosphate <=> D-Glucono-1,5-lactone 6-phosphate. beta-D-Glucose 6-phosphate + NADP+ <=> D-Glucono-1,5-lactone 6-phosphate + NADPH + H+ (R02736, EC 1.1.1.363, 1.1.1.49). Catalysed by glucose-6-phosphate 1-dehydrogenase: zwf (Dpoa569_0002043), zwf (Dpoa569_002021).
  D-Glucono-1,5-lactone 6-phosphate <=> 6-Phospho-D-gluconate. D-Glucono-1,5-lactone 6-phosphate + H2O <=> 6-Phospho-D-gluconate (R02035, EC 3.1.1.31). Catalysed by 6-phosphogluconolactonase: Dpoa569_002499.
  6-Phospho-D-gluconate <=> D-Ribulose 5-phosphate. 6-Phospho-D-gluconate + NADP+ <=> D-Ribulose 5-phosphate + CO2 + NADPH + H+ (R01528, EC 1.1.1.44). Catalysed by 6-phosphogluconate dehydrogenase: gndA (Dpoa569_0002488), gndA (Dpoa569_002466).
  6-Phospho-D-gluconate <=> D-Ribulose 5-phosphate. 6-Phospho-D-gluconate + NAD+ <=> D-Ribulose 5-phosphate + CO2 + NADH + H+ (R10221, EC 1.1.1.343). Catalysed by 6-phosphogluconate dehydrogenase: gndA.
  beta-D-Glucose 6-phosphate <=> D-Glucono-1,5-lactone 6-phosphate. beta-D-Glucose 6-phosphate + NAD+ <=> D-Glucono-1,5-lactone 6-phosphate + NADH + H+ (R10907, EC 1.1.1.363). Catalysed by glucose-6-phosphate 1-dehydrogenase: zwf.
  alpha-D-Glucose 6-phosphate <=> beta-D-Fructose 6-phosphate (R02740, EC 5.3.1.9). Catalysed by glucose-6-phosphate isomerase: Dpoa569_000452.
  alpha-D-Glucose 6-phosphate <=> D-Fructose 6-phosphate (R13199, EC 5.3.1.9). Catalysed by glucose-6-phosphate isomerase: Dpoa569_000452.
  D-Glucose 1-phosphate <=> D-Glucose 6-phosphate (R08639, EC 5.4.2.2). Catalysed by phosphoglucomutase: Dpoa569_0002579, Dpoa569_002557.
  D-Glucose 6-phosphate <=> D-Glucose. ATP + D-Glucose <=> ADP + D-Glucose 6-phosphate (R00299, EC 2.7.1.2). Catalysed by glucokinase: Dpoa569_003857.
  D-Gluconic acid <=> 6-Phospho-D-gluconate. ATP + D-Gluconic acid <=> ADP + 6-Phospho-D-gluconate (R01737, EC 2.7.1.12). Catalysed by gluconokinase: Dpoa569_000309.
  D-Glucose 6-phosphate <=> D-Fructose 6-phosphate (R00771, EC 5.3.1.9). Catalysed by glucose-6-phosphate isomerase: Dpoa569_000452.
  1D-myo-Inositol 3-phosphate <=> myo-Inositol. 1D-myo-Inositol 3-phosphate + H2O <=> myo-Inositol + Orthophosphate (R01187, EC 3.1.3.25). Catalysed by myo-inositol-1(or 4)-monophosphatase: suhB (Dpoa569_000914), Dpoa569_001898.
  Starch <=> D-Glucose 1-phosphate. Starch + Orthophosphate <=> Amylose + D-Glucose 1-phosphate (R02111, EC 2.4.1.1). Catalysed by glycogen phosphorylase: Dpoa569_000319, malP (Dpoa569_000328); 4-alpha-glucanotransferase: malQ (Dpoa569_0000352), malQ (Dpoa569_000329).
  L-Homoserine <=> O-Succinyl-L-homoserine. Succinyl-CoA + L-Homoserine <=> CoA + O-Succinyl-L-homoserine (R01777, EC 2.3.1.46). Catalysed by homoserine O-acetyltransferase/O-succinyltransferase: Dpoa569_003564; homoserine O-succinyltransferase/O-acetyltransferase: metA (Dpoa569_0000467), metA (Dpoa569_000444).
  O-Succinyl-L-homoserine <=> Succinate + L-Cystathionine. O-Succinyl-L-homoserine + L-Cysteine <=> L-Cystathionine + Succinate (R03260, EC 2.5.1.48). Catalysed by cystathionine gamma-synthase: metB (Dpoa569_0000195), metB (Dpoa569_000172).
  Succinate <=> Succinyl-CoA. ATP + Succinate + CoA <=> ADP + Orthophosphate + Succinyl-CoA (R00405, EC 6.2.1.5). Catalysed by succinyl-CoA synthetase alpha subunit: sucD (Dpoa569_0002557), sucD (Dpoa569_002535); succinyl-CoA synthetase beta subunit: sucC (Dpoa569_0002558), sucC (Dpoa569_002536).
  Succinate <=> Fumarate. Quinone + Succinate <=> Hydroquinone + Fumarate (R02164, EC 1.3.5.1). Catalysed by succinate dehydrogenase flavoprotein subunit: sdhA (Dpoa569_0002562), sdhA (Dpoa569_002540); succinate dehydrogenase iron-sulfur subunit: Dpoa569_002539; succinate dehydrogenase cytochrome b subunit: sdhC (Dpoa569_0002564), sdhC (Dpoa569_002542); succinate dehydrogenase membrane anchor subunit: sdhD (Dpoa569_0002563), sdhD (Dpoa569_002541); succinate dehydrogenase flavoprotein subunit: frdA (Dpoa569_0000484), frdA (Dpoa569_000461); succinate dehydrogenase iron-sulfur subunit: Dpoa569_000460; succinate dehydrogenase subunit C: frdC (Dpoa569_0000482), frdC (Dpoa569_000459); succinate dehydrogenase subunit D: frdD (Dpoa569_0000481), frdD (Dpoa569_000458).
  L-Threonine <=> 2-Oxobutanoate. L-Threonine <=> 2-Oxobutanoate + Ammonia (R00996, EC 4.3.1.19). Catalysed by threonine dehydratase: ilvA.
  Penicillin <=> 6-Aminopenicillanate. Penicillin + H2O <=> Carboxylate + 6-Aminopenicillanate (R02170, EC 3.5.1.11). Catalysed by penicillin G amidase: Dpoa569_001629.
  Fe-coproporphyrin III <=> Coproporphyrin III. Fe-coproporphyrin III + 2 H+ <=> Coproporphyrin III + Fe2+ (R11329, EC 4.99.1.9). Catalysed by protoporphyrin/coproporphyrin ferrochelatase: Dpoa569_002665.
  Aminofructose 6-phosphate <=> Iminoerythrose 4-phosphate. Aminofructose 6-phosphate + D-Ribose 5-phosphate <=> Iminoerythrose 4-phosphate + Sedoheptulose 7-phosphate (R06590, EC 2.2.1.1). Catalysed by transketolase: tkt.
  AMP <=> ADP. ATP + AMP <=> 2 ADP (R00127, EC 2.7.4.3). Catalysed by adenylate kinase: Dpoa569_0002688, Dpoa569_002666.
  IMP <=> 1-(5'-Phosphoribosyl)-5-formamido-4-imidazolecarboxamide. IMP + H2O <=> 1-(5'-Phosphoribosyl)-5-formamido-4-imidazolecarboxamide (R01127, EC 3.5.4.10). Catalysed by phosphoribosylaminoimidazolecarboxamide formyltransferase / IMP cyclohydrolase: purH (Dpoa569_0000245), purH (Dpoa569_000222).
  IMP <=> Xanthosine 5'-phosphate. IMP + NAD+ + H2O <=> Xanthosine 5'-phosphate + NADH + H+ (R01130, EC 1.1.1.205). Catalysed by IMP dehydrogenase: guaB (Dpoa569_0000962), guaB (Dpoa569_000940).
  Xanthosine 5'-phosphate <=> Xanthine. Xanthosine 5'-phosphate + Diphosphate <=> Xanthine + 5-Phospho-alpha-D-ribose 1-diphosphate (R02142, EC 2.4.2.22, 2.4.2.8). Catalysed by hypoxanthine phosphoribosyltransferase: Dpoa569_0000855, Dpoa569_000833; xanthine phosphoribosyltransferase: Dpoa569_0003014, Dpoa569_002992.
  Xanthosine 5'-phosphate <=> Xanthosine. Xanthosine 5'-phosphate + H2O <=> Xanthosine + Orthophosphate (R02719, EC 3.1.3.5). Catalysed by 5'-nucleotidase / UDP-sugar diphosphatase: Dpoa569_0002685, Dpoa569_002663.
  Xanthosine <=> Xanthine. Xanthosine + Orthophosphate <=> Xanthine + alpha-D-Ribose 1-phosphate (R02297, EC 2.4.2.1). Catalysed by purine-nucleoside phosphorylase: deoD (Dpoa569_0003336), deoD (Dpoa569_003314); purine/pyrimidine-nucleoside phosphorylase: ppnP (Dpoa569_0002766), ppnP (Dpoa569_002744).
  L-Asparagine <=> L-Aspartate. L-Asparagine + H2O <=> L-Aspartate + Ammonia (R00485, EC 3.5.1.1). Catalysed by L-asparaginase: ansA (Dpoa569_002000), Dpoa569_002746; L-asparaginase / beta-aspartyl-peptidase: Dpoa569_003788.
  Sulfate <=> Adenylyl sulfate. ATP + Sulfate <=> Diphosphate + Adenylyl sulfate (R00529, EC 2.7.7.4). Catalysed by sulfate adenylyltransferase subunit 1: cysN (Dpoa569_0000819), cysN (Dpoa569_000797); sulfate adenylyltransferase subunit 2: cysD (Dpoa569_0000818), cysD (Dpoa569_000796).
  L-Asparagine <=> L-Aspartate. ATP + L-Aspartate + L-Glutamine + H2O <=> AMP + Diphosphate + L-Asparagine + L-Glutamate (R00578, EC 6.3.5.4). Catalysed by asparagine synthase (glutamine-hydrolysing): Dpoa569_002569.
  N-Acetylornithine <=> L-Ornithine. N-Acetylornithine + H2O <=> Acetate + L-Ornithine (R00669, EC 3.5.1.16). Catalysed by acetylornithine deacetylase: argE (Dpoa569_0003761), argE (Dpoa569_003739).
  Ethanol <=> Acetaldehyde. Ethanol + NAD+ <=> Acetaldehyde + NADH + H+ (R00754, EC 1.1.1.1). Catalysed by S-(hydroxymethyl)glutathione dehydrogenase / alcohol dehydrogenase: Dpoa569_002169; acetaldehyde dehydrogenase / alcohol dehydrogenase: adhE (Dpoa569_0002006), adhE (Dpoa569_001984); alcohol dehydrogenase: yiaY (Dpoa569_001715).
  5-Phosphoribosylamine <=> 5-Phospho-alpha-D-ribose 1-diphosphate. 5-Phosphoribosylamine + Diphosphate + L-Glutamate <=> L-Glutamine + 5-Phospho-alpha-D-ribose 1-diphosphate + H2O (R01072, EC 2.4.2.14). Catalysed by amidophosphoribosyltransferase: purF (Dpoa569_0001144), purF (Dpoa569_001122).
  L-Leucine <=> 4-Methyl-2-oxopentanoate. L-Leucine + 2-Oxoglutarate <=> 4-Methyl-2-oxopentanoate + L-Glutamate (R01090, EC 2.6.1.42). Catalysed by branched-chain amino acid aminotransferase: ilvE.
  Butanoyl-CoA <=> Crotonoyl-CoA. Butanoyl-CoA + FAD <=> FADH2 + Crotonoyl-CoA (R01175, EC 1.3.8.7). Catalysed by acyl-CoA dehydrogenase: Dpoa569_003520, Dpoa569_003811.
  Phenyllactate <=> Phenylpyruvate. Phenyllactate + NAD+ <=> Phenylpyruvate + NADH + H+ (R01370, EC 1.1.1.237). Catalysed by hydroxycarboxylate dehydrogenase B: Dpoa569_001506, Dpoa569_002383.
  Phenyllactate <=> Phenylpyruvate. Phenyllactate + NADP+ <=> Phenylpyruvate + NADPH + H+ (R01371, EC 1.1.1.237). Catalysed by hydroxycarboxylate dehydrogenase B: Dpoa569_001506, Dpoa569_002383.
  alpha-D-Glucose <=> beta-D-Glucose (R01602, EC 5.1.3.3). Catalysed by aldose 1-epimerase: galM (Dpoa569_0002533), galM (Dpoa569_002511).
  beta-D-Glucose <=> beta-D-Glucose 6-phosphate. ATP + beta-D-Glucose <=> ADP + beta-D-Glucose 6-phosphate (R01600, EC 2.7.1.2). Catalysed by glucokinase: Dpoa569_003857.
  Apo-[acyl-carrier protein] <=> Acyl-carrier protein. CoA + Apo-[acyl-carrier protein] <=> Adenosine 3',5'-bisphosphate + Acyl-carrier protein (R01625, EC 2.7.8.7). Catalysed by holo-[acyl-carrier protein] synthase: Dpoa569_000887; enterobactin synthetase component D / holo-[acyl-carrier protein] synthase: Dpoa569_003455.
  alpha-D-Glucose <=> alpha-D-Glucose 6-phosphate. ATP + alpha-D-Glucose <=> ADP + alpha-D-Glucose 6-phosphate (R01786, EC 2.7.1.2). Catalysed by glucokinase: Dpoa569_003857.
  (S)-3-Hydroxybutanoyl-CoA <=> Acetoacetyl-CoA. (S)-3-Hydroxybutanoyl-CoA + NAD+ <=> Acetoacetyl-CoA + NADH + H+ (R01975, EC 1.1.1.35). Catalysed by 3-hydroxyacyl-CoA dehydrogenase / enoyl-CoA hydratase / 3-hydroxybutyryl-CoA epimerase: fadJ (Dpoa569_0001116), fadJ (Dpoa569_001094); 3-hydroxyacyl-CoA dehydrogenase / enoyl-CoA hydratase / 3-hydroxybutyryl-CoA epimerase / enoyl-CoA isomerase: fadB (Dpoa569_0003741), fadB (Dpoa569_003719).
  N-Acetylornithine <=> N-Acetyl-L-glutamate 5-semialdehyde. N-Acetylornithine + 2-Oxoglutarate <=> N-Acetyl-L-glutamate 5-semialdehyde + L-Glutamate (R02283, EC 2.6.1.11). Catalysed by acetylornithine/N-succinyldiaminopimelate aminotransferase: Dpoa569_000366.
  Prunasin <=> Mandelonitrile. Prunasin + H2O <=> Mandelonitrile + D-Glucose (R02558, EC 3.2.1.21). Catalysed by beta-glucosidase: bglX, Dpoa569_002278.
  (R,R)-Butane-2,3-diol <=> (R)-Acetoin. (R,R)-Butane-2,3-diol + NAD+ <=> (R)-Acetoin + NADH + H+ (R02946, EC 1.1.1.4). Catalysed by meso-butanediol dehydrogenase / (S,S)-butanediol dehydrogenase / diacetyl reductase: Dpoa569_003081.
  Prunasin <=> Amygdalin. Prunasin + D-Glucose <=> Amygdalin + H2O (R02985, EC 3.2.1.21). Catalysed by beta-glucosidase: bglX, Dpoa569_002278.
  (S)-3-Hydroxybutanoyl-CoA <=> Crotonoyl-CoA. (S)-3-Hydroxybutanoyl-CoA <=> Crotonoyl-CoA + H2O (R03026, EC 4.2.1.17). Catalysed by 3-hydroxyacyl-CoA dehydrogenase / enoyl-CoA hydratase / 3-hydroxybutyryl-CoA epimerase: fadJ; 3-hydroxyacyl-CoA dehydrogenase / enoyl-CoA hydratase / 3-hydroxybutyryl-CoA epimerase / enoyl-CoA isomerase: fadB.
  (S)-2-Methylbutanoyl-CoA <=> 2-Methylbut-2-enoyl-CoA. (S)-2-Methylbutanoyl-CoA + Acceptor <=> 2-Methylbut-2-enoyl-CoA + Reduced acceptor (R03172, EC 1.3.8.7). Catalysed by acyl-CoA dehydrogenase: Dpoa569_003520, Dpoa569_003811.
  (R)-3-(4-Hydroxyphenyl)lactate <=> 3-(4-Hydroxyphenyl)pyruvate. (R)-3-(4-Hydroxyphenyl)lactate + NAD+ <=> 3-(4-Hydroxyphenyl)pyruvate + NADH + H+ (R03337, EC 1.1.1.237). Catalysed by hydroxycarboxylate dehydrogenase B: Dpoa569_001506, Dpoa569_002383.
  (R)-3-(4-Hydroxyphenyl)lactate <=> 3-(4-Hydroxyphenyl)pyruvate. (R)-3-(4-Hydroxyphenyl)lactate + NADP+ <=> 3-(4-Hydroxyphenyl)pyruvate + NADPH + H+ (R03339, EC 1.1.1.237). Catalysed by hydroxycarboxylate dehydrogenase B: Dpoa569_001506, Dpoa569_002383.
  (S,S)-Butane-2,3-diol <=> (S)-Acetoin. (S,S)-Butane-2,3-diol + NAD+ <=> (S)-Acetoin + NADH + H+ (R03707, EC 1.1.1.76). Catalysed by meso-butanediol dehydrogenase / (S,S)-butanediol dehydrogenase / diacetyl reductase: Dpoa569_003081.
  5-Phosphoribosylamine <=> 5'-Phosphoribosylglycinamide. ATP + 5-Phosphoribosylamine + Glycine <=> ADP + Orthophosphate + 5'-Phosphoribosylglycinamide (R04144, EC 6.3.4.13). Catalysed by phosphoribosylamine---glycine ligase: purD (Dpoa569_0000244), purD (Dpoa569_000221).
  5'-Phosphoribosylglycinamide <=> 5'-Phosphoribosyl-N-formylglycinamide. 10-Formyltetrahydrofolate + 5'-Phosphoribosylglycinamide <=> Tetrahydrofolate + 5'-Phosphoribosyl-N-formylglycinamide (R04325, EC 2.1.2.2). Catalysed by phosphoribosylglycinamide formyltransferase 1: purN (Dpoa569_0002645), purN (Dpoa569_001196), purN (Dpoa569_002623).
  5'-Phosphoribosyl-N-formylglycinamide <=> 2-(Formamido)-N1-(5'-phosphoribosyl)acetamidine. ATP + 5'-Phosphoribosyl-N-formylglycinamide + L-Glutamine + H2O <=> ADP + Orthophosphate + 2-(Formamido)-N1-(5'-phosphoribosyl)acetamidine + L-Glutamate (R04463, EC 6.3.5.3). Catalysed by phosphoribosylformylglycinamidine synthase: purL (Dpoa569_0000920), purL (Dpoa569_000898).
  2-(Formamido)-N1-(5'-phosphoribosyl)acetamidine <=> Aminoimidazole ribotide. ATP + 2-(Formamido)-N1-(5'-phosphoribosyl)acetamidine <=> ADP + Orthophosphate + Aminoimidazole ribotide (R04208, EC 6.3.3.1). Catalysed by phosphoribosylformylglycinamidine cyclo-ligase: purM (Dpoa569_0002644), purM (Dpoa569_002622).
  Aminoimidazole ribotide <=> 5-Carboxyamino-1-(5-phospho-D-ribosyl)imidazole. ATP + Aminoimidazole ribotide + HCO3- <=> ADP + Orthophosphate + 5-Carboxyamino-1-(5-phospho-D-ribosyl)imidazole (R07404, EC 6.3.4.18). Catalysed by 5-(carboxyamino)imidazole ribonucleotide synthase: purK (Dpoa569_0001018), purK (Dpoa569_000996).
  5-Carboxyamino-1-(5-phospho-D-ribosyl)imidazole <=> 1-(5-Phospho-D-ribosyl)-5-amino-4-imidazolecarboxylate (R07405, EC 5.4.99.18). Catalysed by 5-(carboxyamino)imidazole ribonucleotide mutase: purE (Dpoa569_0001019), purE (Dpoa569_000997).
  1-(5-Phospho-D-ribosyl)-5-amino-4-imidazolecarboxylate <=> 1-(5'-Phosphoribosyl)-5-amino-4-(N-succinocarboxamide)-imidazole. ATP + 1-(5-Phospho-D-ribosyl)-5-amino-4-imidazolecarboxylate + L-Aspartate <=> ADP + Orthophosphate + 1-(5'-Phosphoribosyl)-5-amino-4-(N-succinocarboxamide)-imidazole (R04591, EC 6.3.2.6). Catalysed by phosphoribosylaminoimidazole-succinocarboxamide synthase: purC (Dpoa569_0002634), purC (Dpoa569_002612).
  1-(5'-Phosphoribosyl)-5-amino-4-(N-succinocarboxamide)-imidazole <=> 1-(5'-Phosphoribosyl)-5-amino-4-imidazolecarboxamide. 1-(5'-Phosphoribosyl)-5-amino-4-(N-succinocarboxamide)-imidazole <=> Fumarate + 1-(5'-Phosphoribosyl)-5-amino-4-imidazolecarboxamide (R04559, EC 4.3.2.2). Catalysed by adenylosuccinate lyase: purB (Dpoa569_0001812), Dpoa569_000273, purB (Dpoa569_001790).
  1-(5'-Phosphoribosyl)-5-amino-4-imidazolecarboxamide <=> 1-(5'-Phosphoribosyl)-5-formamido-4-imidazolecarboxamide. 10-Formyltetrahydrofolate + 1-(5'-Phosphoribosyl)-5-amino-4-imidazolecarboxamide <=> Tetrahydrofolate + 1-(5'-Phosphoribosyl)-5-formamido-4-imidazolecarboxamide (R04560, EC 2.1.2.3). Catalysed by phosphoribosylaminoimidazolecarboxamide formyltransferase / IMP cyclohydrolase: purH.
  5'-Phosphoribosylglycinamide <=> 5'-Phosphoribosyl-N-formylglycinamide. Formate + ATP + 5'-Phosphoribosylglycinamide <=> ADP + Orthophosphate + 5'-Phosphoribosyl-N-formylglycinamide (R06974, EC 6.3.1.21). Catalysed by phosphoribosylglycinamide formyltransferase 2: purT (Dpoa569_0002041), purT (Dpoa569_002019).
  (2S,3S)-3-Hydroxy-2-methylbutanoyl-CoA <=> 2-Methylacetoacetyl-CoA. (2S,3S)-3-Hydroxy-2-methylbutanoyl-CoA + NAD+ <=> 2-Methylacetoacetyl-CoA + NADH + H+ (R04203, EC 1.1.1.35). Catalysed by 3-hydroxyacyl-CoA dehydrogenase / enoyl-CoA hydratase / 3-hydroxybutyryl-CoA epimerase: fadJ; 3-hydroxyacyl-CoA dehydrogenase / enoyl-CoA hydratase / 3-hydroxybutyryl-CoA epimerase / enoyl-CoA isomerase: fadB.
  (2S,3S)-3-Hydroxy-2-methylbutanoyl-CoA <=> 2-Methylbut-2-enoyl-CoA. (2S,3S)-3-Hydroxy-2-methylbutanoyl-CoA <=> 2-Methylbut-2-enoyl-CoA + H2O (R04204, EC 4.2.1.17). Catalysed by 3-hydroxyacyl-CoA dehydrogenase / enoyl-CoA hydratase / 3-hydroxybutyryl-CoA epimerase: fadJ; 3-hydroxyacyl-CoA dehydrogenase / enoyl-CoA hydratase / 3-hydroxybutyryl-CoA epimerase / enoyl-CoA isomerase: fadB.
  2-Octaprenyl-6-methoxy-1,4-benzoquinone <=> 2-Octaprenyl-3-methyl-6-methoxy-1,4-benzoquinone. 2-Octaprenyl-6-methoxy-1,4-benzoquinone + S-Adenosyl-L-methionine <=> 2-Octaprenyl-3-methyl-6-methoxy-1,4-benzoquinone + S-Adenosyl-L-homocysteine (R04990). Catalysed by demethylmenaquinone methyltransferase / 2-methoxy-6-polyprenyl-1,4-benzoquinol methylase: ubiE.
  2-Octaprenyl-3-methyl-5-hydroxy-6-methoxy-1,4-benzoquinone <=> Ubiquinone-8. 2-Octaprenyl-3-methyl-5-hydroxy-6-methoxy-1,4-benzoquinone + S-Adenosyl-L-methionine <=> Ubiquinone-8 + S-Adenosyl-L-homocysteine (R05614, EC 2.1.1.64). Catalysed by 2-polyprenyl-6-hydroxyphenyl methylase / 3-demethylubiquinone-9 3-methyltransferase: ubiG.
  dTDP-6-deoxy-beta-L-talose <=> dTDP-L-rhamnose (R10279, EC 5.1.3.25). Catalysed by dTDP-L-rhamnose 4-epimerase: Dpoa569_003232.
  meso-2,3-Butanediol <=> (R)-Acetoin. meso-2,3-Butanediol + NAD+ <=> (R)-Acetoin + NADH + H+ (R10505, EC 1.1.1.-). Catalysed by meso-butanediol dehydrogenase / (S,S)-butanediol dehydrogenase / diacetyl reductase: Dpoa569_003081.
  Links Sinigrin and Sinigrin-6-phosphate. Sinigrin + Protein N(pi)-phospho-L-histidine <=> Sinigrin-6-phosphate + Protein histidine (R13791, EC 2.7.1.-). Catalysed by beta-glucoside PTS system EIICBA component: bglF (Dpoa569_001573), Dpoa569_003571.
  UDP-glucose <=> D-Glucose 1-phosphate. UTP + D-Glucose 1-phosphate <=> Diphosphate + UDP-glucose (R00289, EC 2.7.7.9). Catalysed by UTP--glucose-1-phosphate uridylyltransferase: galU (Dpoa569_001988), Dpoa569_002467.
  UDP-glucose <=> Amylose. UDP-glucose + Amylose <=> UDP + Amylose (R00292, EC 2.4.1.11). Catalysed by glycogen synthase: Dpoa569_002482.
  D-Fructose <=> D-Fructose 6-phosphate. ATP + D-Fructose <=> ADP + D-Fructose 6-phosphate (R00760, EC 2.7.1.4). Catalysed by fructokinase: Dpoa569_002741, Dpoa569_003600.
  Sucrose <=> D-Fructose. Sucrose + H2O <=> D-Fructose + D-Glucose (R00801, EC 3.2.1.20, 3.2.1.26). Catalysed by alpha-glucosidase: Dpoa569_001517; beta-fructofuranosidase: Dpoa569_003603.
  Enzyme N6-(dihydrolipoyl)lysine + NAD+ <=> Enzyme N6-(lipoyl)lysine + NADH + H+ (R07618, EC 1.8.1.4). Catalysed by dihydrolipoyl dehydrogenase: lpdA.
  Sinigrin-6-phosphate + H2O <=> Allyl isothiocyanate + Sulfate + D-Glucose 6-phosphate (R13792, EC 3.2.1.86). Catalysed by 6-phospho-beta-glucosidase: Dpoa569_000696, ascB (Dpoa569_001574), Dpoa569_003570.

Other genes on the map:
  glpE (Dpoa569_0000344): thiosulfate sulfurtransferase [K02439; EC 2.8.1.1]
  glpE (Dpoa569_000321): thiosulfate sulfurtransferase GlpE [K02439; EC 2.8.1.1]
  plsX (Dpoa569_0001516): phosphate acyltransferase [K03621; EC 2.3.1.274]
  plsX (Dpoa569_001494): phosphate acyltransferase PlsX [K03621; EC 2.3.1.274]
  aguB (Dpoa569_0000175): N-carbamoylputrescine amidase [K12251; EC 3.5.1.53]
  aguB (Dpoa569_000152): N-carbamoylputrescine amidase [K12251; EC 3.5.1.53]
  Dpoa569_003320: SCP2 domain-containing protein [K24843]

Modules complete in this genome:
  Valine/isoleucine biosynthesis, pyruvate => valine / 2-oxobutanoate => isoleucine (M00019)
  Cysteine biosynthesis, serine => cysteine (M00021)
  Shikimate pathway, phosphoenolpyruvate + erythrose-4P => chorismate (M00022)
  Tryptophan biosynthesis, chorismate => tryptophan (M00023)
  Phenylalanine biosynthesis, chorismate => phenylpyruvate => phenylalanine (M00024)
  Riboflavin biosynthesis, plants and bacteria, GTP => riboflavin/FMN/FAD (M00125)
  Histidine biosynthesis, PRPP => histidine (M00026)
  Glyoxylate cycle (M00012)
  Menaquinone biosynthesis, chorismate (+ polyprenyl-PP) => menaquinol (M00116)
  Ubiquinone biosynthesis, prokaryotes, chorismate (+ polyprenyl-PP) => ubiquinol (M00117)
  Pantothenate biosynthesis, valine/L-aspartate => pantothenate (M00119)
  Threonine biosynthesis, aspartate => homoserine => threonine (M00018)
  Heme biosynthesis, plants and bacteria, glutamate => heme (M00121)
  Leucine biosynthesis, 2-oxoisovalerate => 2-oxoisocaproate (M00432)
  Siroheme biosynthesis, glutamyl-tRNA => siroheme (M00846)
  dTDP-L-Rha biosynthesis, Glc-1P => dTDP-L-Rha (M00793)
  Ubiquinone biosynthesis, O2-independent, prokaryotes, chorismate (+ polyprenyl-PP) => ubiquinol (M00989)
  Achromobactin biosynthesis, serine + citrate => achromobactin (M01058)

Related pathways:
  Glycolysis / Gluconeogenesis; Citrate cycle (TCA cycle); Pentose phosphate pathway; Ascorbate and aldarate metabolism; Ubiquinone and other terpenoid-quinone biosynthesis; Arginine biosynthesis; Purine metabolism; Alanine, aspartate and glutamate metabolism; Glycine, serine and threonine metabolism; Monobactam biosynthesis; Cysteine and methionine metabolism; Valine, leucine and isoleucine degradation; Valine, leucine and isoleucine biosynthesis; Lysine biosynthesis; Carbapenem biosynthesis; Histidine metabolism; Tryptophan metabolism; Phenylalanine, tyrosine and tryptophan biosynthesis; Novobiocin biosynthesis; Phosphonate and phosphinate metabolism; Cyanoamino acid metabolism; Starch and sucrose metabolism; Streptomycin biosynthesis; Polyketide sugar unit biosynthesis; Acarbose and validamycin biosynthesis; Glycerophospholipid metabolism; alpha-Linolenic acid metabolism; Glyoxylate and dicarboxylate metabolism; Butanoate metabolism; Riboflavin metabolism; Pantothenate and CoA biosynthesis; Porphyrin metabolism; Terpenoid backbone biosynthesis; Biosynthesis of various other secondary metabolites; Biosynthesis of various antibiotics; Biosynthesis of various plant secondary metabolites; Biosynthesis of siderophore group nonribosomal peptides
